VITAMIN B6 METABOLISM in an organism or community that the file does not name
Subsystem of reduced_model_S3 (LewisLabUCSD/iCHO3K), a genome-scale metabolic model of an organism or community that the file does not name. It holds 10 reactions and 5 genes.

1. hypothetical enyme, EC 3.1.3.74
   h2o + pyridoxamine 5'-phosphate => phosphate + pyridoxamine  (cytosol)
   Genes: Phospho2 or Pdxp

2. pyridoxamine kinase, EC 2.7.1.35
   atp c10h12n5o13p3 + pyridoxamine => H+ + adp c10h12n5o10p2 + pyridoxamine 5'-phosphate  (cytosol)
   Genes: Pdxk or LOC100751202

3. pyridoxamine 5'-phosphate oxidase
   h2o + o2 + pyridoxamine 5'-phosphate <=> ammonium + hydrogen peroxide + pyridoxal 5'-phosphate  (cytosol)
   Genes: Pnpo

4. pyridoxine 5'-phosphate oxidase
   o2 + pyridoxine 5'-phosphate <=> hydrogen peroxide + pyridoxal 5'-phosphate  (cytosol)
   Genes: Pnpo

5. Pyridoxal 5-phosphate phosphatase, EC 3.1.3.74
   h2o + pyridoxal 5'-phosphate => phosphate + pyridoxal  (cytosol)
   Genes: Phospho2 or Pdxp

6. pyridoxal kinase, EC 2.7.1.35
   atp c10h12n5o13p3 + pyridoxal => H+ + adp c10h12n5o10p2 + pyridoxal 5'-phosphate  (cytosol)
   Genes: Pdxk or LOC100751202

7. 4-Methyl-2-oxopentanoate:lipoamide oxidoreductase(decarboxylating and acceptor-2-methylpropanoylating)
   h2o + o2 + pyridoxamine => ammonium + hydrogen peroxide + pyridoxal  (cytosol)
   Genes: Pnpo

8. Pyridoxine 5-phosphate phosphatase, EC 3.1.3.74
   h2o + pyridoxine 5'-phosphate => phosphate + pyridoxine  (cytosol)
   Genes: Phospho2 or Pdxp

9. pyridoxine kinase, EC 2.7.1.35
   atp c10h12n5o13p3 + pyridoxine => H+ + adp c10h12n5o10p2 + pyridoxine 5'-phosphate  (cytosol)
   Genes: Pdxk or LOC100751202

10. pyridoxine oxidase
   o2 + pyridoxine => hydrogen peroxide + pyridoxal  (cytosol)
   Genes: Pnpo